Model Exported from COBRA Toolbox (cnapy-org/CNApy-projects): Purine and Pyrimidine Biosynthesis
Organism: Escherichia coli str. K-12 substr. MG1655
21 reactions and 19 genes.
The model file names no subsystems; reactions are grouped by the subsystem or pathway that their identifiers have in BiGG, VMH, KEGG or MetaCyc, so a group may be only a fragment of its pathway.

1. Phosphoribosylaminoimidazole carboxylase (mutase rxn) (AIRC3), EC 5.4.99.18
   5-amino-1-(5-phospho-D-ribosyl)imidazole-4-carboxylate <=> 5-phosphoribosyl-5-carboxyaminoimidazole  (cytoplasm)
   Genes: purE [b0523]

2. Adenylosuccinate synthase (ADSS), EC 6.3.4.4
   L-Aspartate + GTP + IMP => N6-(1,2-Dicarboxyethyl)-AMP + GDP + 2 H+ + Phosphate  (cytoplasm)
   Genes: purA [b4177]

3. Adenylsuccinate lyase (ADSL1r), EC 4.3.2.2
   N6-(1,2-Dicarboxyethyl)-AMP <=> AMP + Fumarate  (cytoplasm)
   Genes: purB [b1131]

4. Adenylosuccinate lyase (ADSL2r), EC 4.3.2.2
   (S)-2-[5-Amino-1-(5-phospho-D-ribosyl)imidazole-4-carboxamido]succinate <=> 5-Amino-1-(5-Phospho-D-ribosyl)imidazole-4-carboxamide + Fumarate  (cytoplasm)
   Genes: purB [b1131]

5. Phosphoribosylaminoimidazolecarboxamide formyltransferase (AICART), EC 2.1.2.3
   10-Formyltetrahydrofolate + 5-Amino-1-(5-Phospho-D-ribosyl)imidazole-4-carboxamide <=> 5-Formamido-1-(5-phospho-D-ribosyl)imidazole-4-carboxamide + 5,6,7,8-Tetrahydrofolate  (cytoplasm)
   Genes: purH [b4006]

6. IMP cyclohydrolase (IMPC), EC 2.1.2.3, 3.5.4.10
   H2O + IMP <=> 5-Formamido-1-(5-phospho-D-ribosyl)imidazole-4-carboxamide  (cytoplasm)
   Genes: purH [b4006]

7. Phosphoribosylglycinamide formyltransferase (GARFT), EC 2.1.2.2
   10-Formyltetrahydrofolate + N1-(5-Phospho-D-ribosyl)glycinamide <=> N2-Formyl-N1-(5-phospho-D-ribosyl)glycinamide + H+ + 5,6,7,8-Tetrahydrofolate  (cytoplasm)
   Genes: purN [b2500]

8. Phosphoribosylformylglycinamidine synthase (PRFGS), EC 6.3.5.3
   ATP + N2-Formyl-N1-(5-phospho-D-ribosyl)glycinamide + L-Glutamine + H2O => ADP + 2-(Formamido)-N1-(5-phospho-D-ribosyl)acetamidine + L-Glutamate + H+ + Phosphate  (cytoplasm)
   Genes: purL [b2557]

9. Phosphoribosylaminoimidazole synthase (PRAIS), EC 6.3.3.1
   ATP + 2-(Formamido)-N1-(5-phospho-D-ribosyl)acetamidine => ADP + 5-amino-1-(5-phospho-D-ribosyl)imidazole + 2 H+ + Phosphate  (cytoplasm)
   Genes: purM [b2499]

10. Phosphoribosylaminoimidazole carboxylase (AIRC2), EC 6.3.4.18
   5-amino-1-(5-phospho-D-ribosyl)imidazole + ATP + Bicarbonate => ADP + 5-phosphoribosyl-5-carboxyaminoimidazole + H+ + Phosphate  (cytoplasm)
   Genes: purK [b0522]

11. Fumarate dependent DHORD (DHORDfum), EC 1.3.98.1
   Fumarate + (S)-Dihydroorotate => Orotate + Succinate  (cytoplasm)

12. Orotate phosphoribosyltransferase (ORPT), EC 2.4.2.10
   Orotidine 5'-phosphate + Diphosphate <=> Orotate + 5-Phospho-alpha-D-ribose 1-diphosphate  (cytoplasm)
   Genes: pyrE [b3642]

13. Glutamine phosphoribosyldiphosphate amidotransferase (GLUPRT), EC 2.4.2.14
   L-Glutamine + H2O + 5-Phospho-alpha-D-ribose 1-diphosphate => L-Glutamate + Diphosphate + 5-Phospho-beta-D-ribosylamine  (cytoplasm)
   Genes: purF [b2312]

14. Phosphoribosylglycinamide synthase (PRAGSr), EC 6.3.4.13
   ATP + Glycine + 5-Phospho-beta-D-ribosylamine <=> ADP + N1-(5-Phospho-D-ribosyl)glycinamide + H+ + Phosphate  (cytoplasm)
   Genes: purD [b4005]

15. Aspartate carbamoyltransferase (ASPCT), EC 2.1.3.2
   L-Aspartate + Carbamoyl phosphate => N-Carbamoyl-L-aspartate + H+ + Phosphate  (cytoplasm)
   Genes: (pyrI [b4244] and pyrB [b4245]) or pyrB [b4245]

16. Dihydroorotase (DHORTS), EC 3.5.2.3
   (S)-Dihydroorotate + H2O <=> N-Carbamoyl-L-aspartate + H+  (cytoplasm)
   Genes: pyrC [b1062]

17. CTP synthase (glutamine) (CTPS2), EC 6.3.4.2
   ATP + L-Glutamine + H2O + UTP => ADP + CTP + L-Glutamate + 2 H+ + Phosphate  (cytoplasm)
   Genes: pyrG [b2780]

18. IMP dehydrogenase (IMPD), EC 1.1.1.205
   H2O + NAD+ + IMP => H+ + NADH + Xanthosine 5'-phosphate  (cytoplasm)
   Genes: guaB [b2508]

19. GMP synthase (GMPS2), EC 6.3.5.2
   ATP + L-Glutamine + H2O + Xanthosine 5'-phosphate => AMP + L-Glutamate + GMP + 2 H+ + Diphosphate  (cytoplasm)
   Genes: guaA [b2507]

20. Orotidine-5'-phosphate decarboxylase (OMPDC), EC 4.1.1.23
   H+ + Orotidine 5'-phosphate => CO2 + UMP  (cytoplasm)
   Genes: pyrF [b1281]

21. Phosphoribosylaminoimidazolesuccinocarboxamide synthase (PRASCSi), EC 6.3.2.6
   5-amino-1-(5-phospho-D-ribosyl)imidazole-4-carboxylate + L-Aspartate + ATP => (S)-2-[5-Amino-1-(5-phospho-D-ribosyl)imidazole-4-carboxamido]succinate + ADP + H+ + Phosphate  (cytoplasm)
   Genes: purC [b2476]

Genes: purH, purK, purE, purB, purA, pyrI, pyrB, pyrG, pyrC, purF, purN, guaA, guaB, pyrE, pyrF, purD, purM, purC, purL